# Biosynthesis of cofactors - Escherichia coli K-12 BW2952 (part 1 of 2)
KEGG pathway ebw01240
Organism: Escherichia coli K-12 BW2952 (Prokaryotes > Bacteria > Enterobacteria > Escherichia)
Derived from the reference map by orthology, which does not show that the pathway is active here.
Class: Pathway map

[Heme biosynthesis, plants and bacteria, glutamate => heme (module M00121, complete in this genome)]
(1) L-Glutamate => L-Glutamyl-tRNA(Glu). tRNA(Glu) + L-Glutamate + ATP <=> L-Glutamyl-tRNA(Glu) + Diphosphate + AMP (R05578, EC 6.1.1.17). Catalysed by glutamyl-tRNA synthetase: gltX (BWG_2165).
(2) L-Glutamyl-tRNA(Glu) => (S)-4-Amino-5-oxopentanoate. L-Glutamyl-tRNA(Glu) + NADPH + H+ <=> (S)-4-Amino-5-oxopentanoate + tRNA(Glu) + NADP+ (R04109, EC 1.2.1.70). Catalysed by glutamyl-tRNA reductase: hemA (BWG_1035).
(3) (S)-4-Amino-5-oxopentanoate => 5-Aminolevulinate. 5-Aminolevulinate <=> (S)-4-Amino-5-oxopentanoate (R02272, EC 5.4.3.8). Catalysed by glutamate-1-semialdehyde 2,1-aminomutase: hemL (BWG_0147).
(4) 5-Aminolevulinate => Porphobilinogen. 2 5-Aminolevulinate <=> Porphobilinogen + 2 H2O (R00036, EC 4.2.1.24). Catalysed by porphobilinogen synthase: hemB (BWG_0256).
(5) Porphobilinogen => Hydroxymethylbilane. 4 Porphobilinogen + H2O <=> Hydroxymethylbilane + 4 Ammonia (R00084, EC 2.5.1.61). Catalysed by hydroxymethylbilane synthase: hemC (BWG_3484).
(6) Hydroxymethylbilane => Uroporphyrinogen III. Hydroxymethylbilane <=> Uroporphyrinogen III + H2O (R03165, EC 4.2.1.75). Catalysed by uroporphyrinogen-III synthase: hemD (BWG_3483).
(7) Uroporphyrinogen III => Coproporphyrinogen III. Uroporphyrinogen III <=> Coproporphyrinogen III + 4 CO2 (R03197, EC 4.1.1.37). Catalysed by uroporphyrinogen decarboxylase: hemE (BWG_3657).
(8) Coproporphyrinogen III => Protoporphyrinogen IX. Coproporphyrinogen III + Oxygen <=> Protoporphyrinogen IX + 2 CO2 + 2 H2O (R03220, EC 1.3.3.3). Catalysed by coproporphyrinogen III oxidase: hemF (BWG_2198). Alternatively: Coproporphyrinogen III + 2 S-Adenosyl-L-methionine <=> Protoporphyrinogen IX + 2 CO2 + 2 L-Methionine + 2 5'-Deoxyadenosine (R06895, EC 1.3.98.3). Catalysed by oxygen-independent coproporphyrinogen III oxidase: hemN (BWG_3537).
(9) Protoporphyrinogen IX => Protoporphyrin. Protoporphyrinogen IX + 3 Quinone <=> Protoporphyrin + 3 Hydroquinone (R09489, EC 1.3.5.3). Catalysed by menaquinone-dependent protoporphyrinogen oxidase: hemG (BWG_3526).
(10) Protoporphyrin => Heme. Protoporphyrin + Fe2+ <=> Heme + 2 H+ (R00310, EC 4.98.1.1). Catalysed by protoporphyrin/coproporphyrin ferrochelatase: hemH (BWG_0356).

[Pimeloyl-ACP biosynthesis, BioC-BioH pathway, malonyl-ACP => pimeloyl-ACP (module M00572, complete in this genome)]
(1) Malonyl-[acyl-carrier protein] => Malonyl-[acp] methyl ester. S-Adenosyl-L-methionine + Malonyl-[acyl-carrier protein] <=> S-Adenosyl-L-homocysteine + Malonyl-[acp] methyl ester (R09543, EC 2.1.1.197). Catalysed by malonyl-CoA O-methyltransferase: bioC (BWG_0629).
(2) Malonyl-[acp] methyl ester => 3-Ketoglutaryl-[acp] methyl ester. Malonyl-[acp] methyl ester + Malonyl-[acyl-carrier protein] <=> 3-Ketoglutaryl-[acp] methyl ester + CO2 + Acyl-carrier protein (R10115, EC 2.3.1.179, 2.3.1.41). Catalysed by 3-oxoacyl-[acyl-carrier-protein] synthase I: fabB (BWG_2097); 3-oxoacyl-[acyl-carrier-protein] synthase II: fabF (BWG_0943).
(3) 3-Ketoglutaryl-[acp] methyl ester => 3-Hydroxyglutaryl-[acp] methyl ester. 3-Ketoglutaryl-[acp] methyl ester + NADPH + H+ <=> 3-Hydroxyglutaryl-[acp] methyl ester + NADP+ (R10116, EC 1.1.1.100). Catalysed by 3-oxoacyl-[acyl-carrier protein] reductase: fabG (BWG_0941).
(4) 3-Hydroxyglutaryl-[acp] methyl ester => Enoylglutaryl-[acp] methyl ester. 3-Hydroxyglutaryl-[acp] methyl ester <=> Enoylglutaryl-[acp] methyl ester + H2O (R10117, EC 4.2.1.59). Catalysed by 3-hydroxyacyl-[acyl-carrier-protein] dehydratase: fabZ (BWG_0172).
(5) Enoylglutaryl-[acp] methyl ester => Glutaryl-[acp] methyl ester. Enoylglutaryl-[acp] methyl ester + NADPH + H+ <=> Glutaryl-[acp] methyl ester + NADP+ (R10118, EC 1.3.1.10). Catalysed by enoyl-[acyl-carrier protein] reductase I: fabI (BWG_1120).
(6) Glutaryl-[acp] methyl ester => 3-Ketopimeloyl-[acp] methyl ester. Glutaryl-[acp] methyl ester + Malonyl-[acyl-carrier protein] <=> 3-Ketopimeloyl-[acp] methyl ester + CO2 + Acyl-carrier protein (R10119, EC 2.3.1.179, 2.3.1.41). Catalysed by 3-oxoacyl-[acyl-carrier-protein] synthase I: fabB; 3-oxoacyl-[acyl-carrier-protein] synthase II: fabF.
(7) 3-Ketopimeloyl-[acp] methyl ester => 3-Hydroxypimeloyl-[acp] methyl ester. 3-Ketopimeloyl-[acp] methyl ester + NADPH + H+ <=> 3-Hydroxypimeloyl-[acp] methyl ester + NADP+ (R10120, EC 1.1.1.100). Catalysed by 3-oxoacyl-[acyl-carrier protein] reductase: fabG.
(8) 3-Hydroxypimeloyl-[acp] methyl ester => Enoylpimeloyl-[acp] methyl ester. 3-Hydroxypimeloyl-[acp] methyl ester <=> Enoylpimeloyl-[acp] methyl ester + H2O (R10121, EC 4.2.1.59). Catalysed by 3-hydroxyacyl-[acyl-carrier-protein] dehydratase: fabZ.
(9) Enoylpimeloyl-[acp] methyl ester => Pimeloyl-[acyl-carrier protein] methyl ester. Enoylpimeloyl-[acp] methyl ester + NADPH + H+ <=> Pimeloyl-[acyl-carrier protein] methyl ester + NADP+ (R10122, EC 1.3.1.10). Catalysed by enoyl-[acyl-carrier protein] reductase I: fabI.
(10) Pimeloyl-[acyl-carrier protein] methyl ester => Pimeloyl-[acyl-carrier protein]. Pimeloyl-[acyl-carrier protein] methyl ester + H2O <=> Pimeloyl-[acyl-carrier protein] + Methanol (R09725, EC 3.1.1.85). Catalysed by pimeloyl-[acyl-carrier protein] methyl ester esterase: bioH (BWG_3103).

[Riboflavin biosynthesis, plants and bacteria, GTP => riboflavin/FMN/FAD (module M00125, complete in this genome)]
(1) GTP => 2,5-Diamino-6-(5-phospho-D-ribosylamino)pyrimidin-4(3H)-one. GTP + 4 H2O <=> Formate + 2,5-Diamino-6-(5-phospho-D-ribosylamino)pyrimidin-4(3H)-one + 2 Orthophosphate (R00425, EC 3.5.4.25). Catalysed by GTP cyclohydrolase II: ribA (BWG_1108).
(2) 2,5-Diamino-6-(5-phospho-D-ribosylamino)pyrimidin-4(3H)-one => 5-Amino-6-(5'-phosphoribosylamino)uracil. 2,5-Diamino-6-(5-phospho-D-ribosylamino)pyrimidin-4(3H)-one + H2O <=> 5-Amino-6-(5'-phosphoribosylamino)uracil + Ammonia (R03459, EC 3.5.4.26). Catalysed by diaminohydroxyphosphoribosylaminopyrimidine deaminase / 5-amino-6-(5-phosphoribosylamino)uracil reductase: ribD (BWG_0296).
(3) 5-Amino-6-(5'-phosphoribosylamino)uracil => 5-Amino-6-(5'-phospho-D-ribitylamino)uracil. 5-Amino-6-(5'-phospho-D-ribitylamino)uracil + NADP+ <=> 5-Amino-6-(5'-phosphoribosylamino)uracil + NADPH + H+ (R03458, EC 1.1.1.193). Catalysed by diaminohydroxyphosphoribosylaminopyrimidine deaminase / 5-amino-6-(5-phosphoribosylamino)uracil reductase: ribD.
(4) 5-Amino-6-(5'-phospho-D-ribitylamino)uracil => 5-Amino-6-(1-D-ribitylamino)uracil. 5-Amino-6-(5'-phospho-D-ribitylamino)uracil + H2O <=> 5-Amino-6-(1-D-ribitylamino)uracil + Orthophosphate (R07280, EC 3.1.3.104). Catalysed by FMN hydrolase / 5-amino-6-(5-phospho-D-ribitylamino)uracil phosphatase: ybjI (BWG_0697); FMN hydrolase / 5-amino-6-(5-phospho-D-ribitylamino)uracil phosphatase: yigB (BWG_3491).
(5) New starting compound: D-Ribulose 5-phosphate => L-3,4-Dihydroxybutan-2-one 4-phosphate. D-Ribulose 5-phosphate <=> L-3,4-Dihydroxybutan-2-one 4-phosphate + Formate (R07281, EC 4.1.99.12). Catalysed by 3,4-dihydroxy 2-butanone 4-phosphate synthase: ribB (BWG_2753).
(6) 5-Amino-6-(1-D-ribitylamino)uracil + L-3,4-Dihydroxybutan-2-one 4-phosphate => 6,7-Dimethyl-8-(D-ribityl)lumazine. 5-Amino-6-(1-D-ribitylamino)uracil + L-3,4-Dihydroxybutan-2-one 4-phosphate <=> 6,7-Dimethyl-8-(D-ribityl)lumazine + 2 H2O + Orthophosphate (R04457, EC 2.5.1.78). Catalysed by 6,7-dimethyl-8-ribityllumazine synthase: ribE (BWG_0297).
(7) 6,7-Dimethyl-8-(D-ribityl)lumazine => Riboflavin. 2 6,7-Dimethyl-8-(D-ribityl)lumazine <=> Riboflavin + 5-Amino-6-(1-D-ribitylamino)uracil (R00066, EC 2.5.1.9). Catalysed by riboflavin synthase: ribC (BWG_1478).
(8) Riboflavin => FMN. ATP + Riboflavin <=> ADP + FMN (R00549, EC 2.7.1.26). Catalysed by riboflavin kinase / FMN adenylyltransferase: ribF (BWG_0023).
(9) FMN => FAD. ATP + FMN <=> Diphosphate + FAD (R00161, EC 2.7.7.2). Catalysed by riboflavin kinase / FMN adenylyltransferase: ribF.

[Menaquinone biosynthesis, chorismate (+ polyprenyl-PP) => menaquinol (module M00116, complete in this genome)]
(1) Chorismate <=> Isochorismate (R01717, EC 5.4.4.2). Catalysed by menaquinone-specific isochorismate synthase: menF (BWG_2039).
(2) Isochorismate => 2-Succinyl-5-enolpyruvyl-6-hydroxy-3-cyclohexene-1-carboxylate. Isochorismate + 2-Oxoglutarate <=> 2-Succinyl-5-enolpyruvyl-6-hydroxy-3-cyclohexene-1-carboxylate + CO2 (R08165, EC 2.2.1.9). Catalysed by 2-succinyl-5-enolpyruvyl-6-hydroxy-3-cyclohexene-1-carboxylate synthase: menD (BWG_2038).
(3) 2-Succinyl-5-enolpyruvyl-6-hydroxy-3-cyclohexene-1-carboxylate => (1R,6R)-6-Hydroxy-2-succinylcyclohexa-2,4-diene-1-carboxylate. 2-Succinyl-5-enolpyruvyl-6-hydroxy-3-cyclohexene-1-carboxylate <=> (1R,6R)-6-Hydroxy-2-succinylcyclohexa-2,4-diene-1-carboxylate + Pyruvate (R08166, EC 4.2.99.20). Catalysed by 2-succinyl-6-hydroxy-2,4-cyclohexadiene-1-carboxylate synthase: yfbB (BWG_2037).
(4) (1R,6R)-6-Hydroxy-2-succinylcyclohexa-2,4-diene-1-carboxylate => 2-Succinylbenzoate. 2-Succinylbenzoate + H2O <=> (1R,6R)-6-Hydroxy-2-succinylcyclohexa-2,4-diene-1-carboxylate (R04031, EC 4.2.1.113). Catalysed by o-succinylbenzoate synthase: menC (BWG_2035).
(5) 2-Succinylbenzoate => 2-Succinylbenzoyl-CoA. ATP + 2-Succinylbenzoate + CoA <=> AMP + Diphosphate + 2-Succinylbenzoyl-CoA (R04030, EC 6.2.1.26). Catalysed by o-succinylbenzoate---CoA ligase: menE (BWG_2034).
(6) 2-Succinylbenzoyl-CoA => 1,4-Dihydroxy-2-naphthoyl-CoA. 2-Succinylbenzoyl-CoA <=> 1,4-Dihydroxy-2-naphthoyl-CoA + H2O (R07263, EC 4.1.3.36). Catalysed by naphthoate synthase: menB (BWG_2036).
(7) 1,4-Dihydroxy-2-naphthoyl-CoA => 1,4-Dihydroxy-2-naphthoate. 1,4-Dihydroxy-2-naphthoyl-CoA + H2O <=> 1,4-Dihydroxy-2-naphthoate + CoA (R07262, EC 3.1.2.28). Catalysed by 1,4-dihydroxy-2-naphthoyl-CoA hydrolase: ydiI (BWG_1500).
(8) 1,4-Dihydroxy-2-naphthoate + all-trans-Polyprenyl diphosphate => Demethylmenaquinol. all-trans-Polyprenyl diphosphate + 1,4-Dihydroxy-2-naphthoate <=> Demethylmenaquinol + Diphosphate + CO2 (R10757, EC 2.5.1.74). Catalysed by 1,4-dihydroxy-2-naphthoate polyprenyltransferase: menA (BWG_3599).
(9) Demethylmenaquinol => Menaquinol. Demethylmenaquinol + S-Adenosyl-L-methionine <=> Menaquinol + S-Adenosyl-L-homocysteine (R09736, EC 2.1.1.163). Catalysed by demethylmenaquinone methyltransferase / 2-methoxy-6-polyprenyl-1,4-benzoquinol methylase: ubiE (BWG_3511).

[Ubiquinone biosynthesis, prokaryotes, chorismate (+ polyprenyl-PP) => ubiquinol (module M00117, complete in this genome)]
(1) Chorismate <=> 4-Hydroxybenzoate. 4-Hydroxybenzoate + Pyruvate <=> Chorismate (R01302, EC 4.1.3.40). Catalysed by chorismate lyase: ubiC (BWG_3752).
(2) 4-Hydroxybenzoate + all-trans-Polyprenyl diphosphate => 4-Hydroxy-3-polyprenylbenzoate. all-trans-Polyprenyl diphosphate + 4-Hydroxybenzoate <=> 4-Hydroxy-3-polyprenylbenzoate + Diphosphate (R05000, EC 2.5.1.39). Catalysed by 4-hydroxybenzoate polyprenyltransferase: ubiA (BWG_3753).
(3) 4-Hydroxy-3-polyprenylbenzoate => 2-Polyprenylphenol. 2-Polyprenylphenol + CO2 <=> 4-Hydroxy-3-polyprenylbenzoate (R04985, EC 4.1.1.98). Catalysed by 4-hydroxy-3-polyprenylbenzoate decarboxylase: ubiD (BWG_3519); flavin prenyltransferase: ubiX (BWG_2085).
(4) 2-Polyprenylphenol => 2-Polyprenyl-6-hydroxyphenol. 2-Polyprenylphenol + NADPH + H+ + Oxygen <=> 2-Polyprenyl-6-hydroxyphenol + NADP+ + H2O (R08768, EC 1.14.13.240). Catalysed by 2-polyprenylphenol 6-hydroxylase: visC (BWG_2631).
(5) 2-Polyprenyl-6-hydroxyphenol => 2-Polyprenyl-6-methoxyphenol. 2-Polyprenyl-6-hydroxyphenol + S-Adenosyl-L-methionine <=> 2-Polyprenyl-6-methoxyphenol + S-Adenosyl-L-homocysteine (R08769, EC 2.1.1.222). Catalysed by 2-polyprenyl-6-hydroxyphenyl methylase / 3-demethylubiquinone-9 3-methyltransferase: ubiG (BWG_2004).
(6) 2-Polyprenyl-6-methoxyphenol => 2-Methoxy-6-all-trans-polyprenyl-1,4-benzoquinol. 2-Polyprenyl-6-methoxyphenol + Oxygen <=> 2-Methoxy-6-all-trans-polyprenyl-1,4-benzoquinol + H2O (R12658, EC 1.14.13.-). Catalysed by 2-octaprenyl-6-methoxyphenol hydroxylase: ubiH (BWG_2632).
(7) 2-Methoxy-6-all-trans-polyprenyl-1,4-benzoquinol => 5-Methoxy-2-methyl-3-(all-trans-polyprenyl)benzene-1,4-diol. S-Adenosyl-L-methionine + 2-Methoxy-6-all-trans-polyprenyl-1,4-benzoquinol <=> S-Adenosyl-L-homocysteine + 5-Methoxy-2-methyl-3-(all-trans-polyprenyl)benzene-1,4-diol (R09737, EC 2.1.1.201). Catalysed by demethylmenaquinone methyltransferase / 2-methoxy-6-polyprenyl-1,4-benzoquinol methylase: ubiE.
(8) 5-Methoxy-2-methyl-3-(all-trans-polyprenyl)benzene-1,4-diol => 3-Demethylubiquinol. 5-Methoxy-2-methyl-3-(all-trans-polyprenyl)benzene-1,4-diol + Reduced acceptor + Oxygen <=> 3-Demethylubiquinol + Acceptor + H2O (R12067, EC 1.14.99.60). Catalysed by 3-demethoxyubiquinol 3-hydroxylase: ubiF (BWG_0533).
(9) 3-Demethylubiquinol => Ubiquinol. S-Adenosyl-L-methionine + 3-Demethylubiquinol <=> S-Adenosyl-L-homocysteine + Ubiquinol (R12657, EC 2.1.1.64). Catalysed by 2-polyprenyl-6-hydroxyphenyl methylase / 3-demethylubiquinone-9 3-methyltransferase: ubiG.

[Tetrahydrofolate biosynthesis, GTP => THF (module M00126, complete in this genome)]
(1) GTP => Formamidopyrimidine nucleoside triphosphate. GTP + H2O <=> Formamidopyrimidine nucleoside triphosphate (R00428, EC 3.5.4.16). Catalysed by GTP cyclohydrolase IA: folE (BWG_1935).
(2) Formamidopyrimidine nucleoside triphosphate => 2,5-Diaminopyrimidine nucleoside triphosphate. Formamidopyrimidine nucleoside triphosphate + H2O <=> 2,5-Diaminopyrimidine nucleoside triphosphate + Formate (R05046, EC 3.5.4.16). Catalysed by GTP cyclohydrolase IA: folE.
(3) 2,5-Diaminopyrimidine nucleoside triphosphate <=> 2,5-Diamino-6-(5'-triphosphoryl-3',4'-trihydroxy-2'-oxopentyl)-amino-4-oxopyrimidine (R05048, EC 3.5.4.16). Catalysed by GTP cyclohydrolase IA: folE.
(4) 2,5-Diamino-6-(5'-triphosphoryl-3',4'-trihydroxy-2'-oxopentyl)-amino-4-oxopyrimidine => 7,8-Dihydroneopterin 3'-triphosphate. 7,8-Dihydroneopterin 3'-triphosphate + H2O <=> 2,5-Diamino-6-(5'-triphosphoryl-3',4'-trihydroxy-2'-oxopentyl)-amino-4-oxopyrimidine (R04639, EC 3.5.4.16). Catalysed by GTP cyclohydrolase IA: folE.
(5) 7,8-Dihydroneopterin 3'-triphosphate => Dihydroneopterin phosphate. 7,8-Dihydroneopterin 3'-triphosphate + H2O <=> Dihydroneopterin phosphate + Diphosphate (R04638, EC 3.6.1.67). Catalysed by dihydroneopterin triphosphate diphosphatase: nudB (BWG_1679).
(6) Dihydroneopterin phosphate => 7,8-Dihydroneopterin. Reaction R04621. No gene is listed for this step.
* Alternative to steps 5-6: 7,8-Dihydroneopterin 3'-triphosphate => 7,8-Dihydroneopterin. 7,8-Dihydroneopterin 3'-triphosphate + 3 H2O <=> 7,8-Dihydroneopterin + 3 Orthophosphate (R04620, EC 3.1.3.1). Catalysed by alkaline phosphatase: phoA (BWG_0267).
(7) 7,8-Dihydroneopterin => 6-(Hydroxymethyl)-7,8-dihydropterin. 7,8-Dihydroneopterin <=> Glycolaldehyde + 6-(Hydroxymethyl)-7,8-dihydropterin (R03504, EC 4.1.2.25). Catalysed by 7,8-dihydroneopterin aldolase/epimerase/oxygenase: folB (BWG_2769).
(8) 6-(Hydroxymethyl)-7,8-dihydropterin => 6-Hydroxymethyl-7,8-dihydropterin diphosphate. ATP + 6-(Hydroxymethyl)-7,8-dihydropterin <=> AMP + 6-Hydroxymethyl-7,8-dihydropterin diphosphate (R03503, EC 2.7.6.3). Catalysed by 2-amino-4-hydroxy-6-hydroxymethyldihydropteridine diphosphokinase: folK (BWG_0135).
(9) From the product of step 7: 6-(Hydroxymethyl)-7,8-dihydropterin => Dihydropteroate. 6-(Hydroxymethyl)-7,8-dihydropterin + 4-Aminobenzoate <=> Dihydropteroate + H2O (R03066, EC 2.5.1.15). Catalysed by dihydropteroate synthase: folP (BWG_2879).
(10) From the product of step 8: 6-Hydroxymethyl-7,8-dihydropterin diphosphate => Dihydropteroate. 6-Hydroxymethyl-7,8-dihydropterin diphosphate + 4-Aminobenzoate <=> Diphosphate + Dihydropteroate (R03067, EC 2.5.1.15). Catalysed by dihydropteroate synthase: folP.
(11) Dihydropteroate => Dihydrofolate. ATP + Dihydropteroate + L-Glutamate <=> ADP + Orthophosphate + Dihydrofolate (R02237, EC 6.3.2.12, 6.3.2.17). Catalysed by dihydrofolate synthase / folylpolyglutamate synthase: folC (BWG_2089).
(12) Dihydrofolate <=> Tetrahydrofolate. Tetrahydrofolate + NAD+ <=> Dihydrofolate + NADH + H+ (R00936, EC 1.5.1.3). Catalysed by dihydrofolate reductase: folA (BWG_0046). Alternatively: Tetrahydrofolate + NADP+ <=> Dihydrofolate + NADPH + H+ (R00939, EC 1.5.1.3). Catalysed by dihydrofolate reductase: folA.

[Thiamine biosynthesis, prokaryotes, AIR (+ DXP/tyrosine) => TMP/TPP (module M00127, complete in this genome)]
(1) Sulfur-carrier protein => Adenylyl-[sulfur-carrier protein]. Sulfur-carrier protein + ATP <=> Adenylyl-[sulfur-carrier protein] + Diphosphate (R07459, EC 2.7.7.73). Catalysed by sulfur carrier protein ThiS adenylyltransferase: thiF (BWG_3652).
(2) Adenylyl-[sulfur-carrier protein] => Thiocarboxy-[sulfur-carrier protein]. [Enzyme]-S-sulfanylcysteine + Adenylyl-[sulfur-carrier protein] + Reduced acceptor <=> AMP + Thiocarboxy-[sulfur-carrier protein] + [Enzyme]-cysteine + Acceptor (R07461, EC 2.8.1.4). Catalysed by tRNA uracil 4-sulfurtransferase: thiI (BWG_0305).
(3) New starting compound: L-Tyrosine => Iminoglycine. L-Tyrosine + S-Adenosyl-L-methionine + Reduced acceptor <=> Iminoglycine + 4-Cresol + 5'-Deoxyadenosine + L-Methionine + Acceptor (R10246, EC 4.1.99.19). Catalysed by 2-iminoacetate synthase: thiH (BWG_3649).
(4) 1-Deoxy-D-xylulose 5-phosphate + Iminoglycine + Thiocarboxy-[sulfur-carrier protein] => 2-[(2R,5Z)-2-Carboxy-4-methylthiazol-5(2H)-ylidene]ethyl phosphate. 1-Deoxy-D-xylulose 5-phosphate + Iminoglycine + Thiocarboxy-[sulfur-carrier protein] <=> 2-[(2R,5Z)-2-Carboxy-4-methylthiazol-5(2H)-ylidene]ethyl phosphate + Sulfur-carrier protein + 2 H2O (R10247, EC 2.8.1.10). Catalysed by thiazole synthase: thiG (BWG_3650).
(5) 2-[(2R,5Z)-2-Carboxy-4-methylthiazol-5(2H)-ylidene]ethyl phosphate => 2-(2-Carboxy-4-methylthiazol-5-yl)ethyl phosphate. Reaction R09977. No gene is listed for this step.
(6) New starting compound: Aminoimidazole ribotide => 4-Amino-2-methyl-5-(phosphooxymethyl)pyrimidine. Aminoimidazole ribotide + S-Adenosyl-L-methionine <=> 4-Amino-2-methyl-5-(phosphooxymethyl)pyrimidine + 5'-Deoxyadenosine + L-Methionine + Formate + CO (R03472, EC 4.1.99.17). Catalysed by phosphomethylpyrimidine synthase: thiC (BWG_3654).
(7) 4-Amino-2-methyl-5-(phosphooxymethyl)pyrimidine => 4-Amino-5-hydroxymethyl-2-methylpyrimidine diphosphate. ATP + 4-Amino-2-methyl-5-(phosphooxymethyl)pyrimidine <=> ADP + 4-Amino-5-hydroxymethyl-2-methylpyrimidine diphosphate (R04509, EC 2.7.4.7). Catalysed by hydroxymethylpyrimidine/phosphomethylpyrimidine kinase: thiD (BWG_1889).
(8) 4-Amino-5-hydroxymethyl-2-methylpyrimidine diphosphate + 2-(2-Carboxy-4-methylthiazol-5-yl)ethyl phosphate => Thiamin monophosphate. 4-Amino-5-hydroxymethyl-2-methylpyrimidine diphosphate + 2-(2-Carboxy-4-methylthiazol-5-yl)ethyl phosphate <=> Thiamin monophosphate + Diphosphate + CO2 (R10712, EC 2.5.1.3). Catalysed by thiamine-phosphate pyrophosphorylase: thiE (BWG_3653).
(9) Thiamin monophosphate => Thiamin diphosphate. ATP + Thiamin monophosphate <=> ADP + Thiamin diphosphate (R00617, EC 2.7.4.16). Catalysed by thiamine-monophosphate kinase: thiL (BWG_0299).

[Siroheme biosynthesis, glutamyl-tRNA => siroheme (module M00846, complete in this genome)]
(1) L-Glutamyl-tRNA(Glu) => (S)-4-Amino-5-oxopentanoate. Reaction R04109 (hemA), as in step 2 of module M00121.
(2) (S)-4-Amino-5-oxopentanoate => 5-Aminolevulinate. Reaction R02272 (hemL), as in step 3 of module M00121.
(3) 5-Aminolevulinate => Porphobilinogen. Reaction R00036 (hemB), as in step 4 of module M00121.
(4) Porphobilinogen => Hydroxymethylbilane. Reaction R00084 (hemC), as in step 5 of module M00121.
(5) Hydroxymethylbilane => Uroporphyrinogen III. Reaction R03165 (hemD), as in step 6 of module M00121.
(6) Uroporphyrinogen III => Precorrin 2. 2 S-Adenosyl-L-methionine + Uroporphyrinogen III <=> 2 S-Adenosyl-L-homocysteine + Precorrin 2 (R03194, EC 2.1.1.107). Catalysed by uroporphyrin-III C-methyltransferase / precorrin-2 dehydrogenase / sirohydrochlorin ferrochelatase: cysG (BWG_3060); uroporphyrin-III C-methyltransferase: hemX (BWG_3482).
(7) Precorrin 2 => Sirohydrochlorin. Precorrin 2 + NAD+ <=> Sirohydrochlorin + NADH + H+ (R03947, EC 1.3.1.76). Catalysed by uroporphyrin-III C-methyltransferase / precorrin-2 dehydrogenase / sirohydrochlorin ferrochelatase: cysG.
(8) Sirohydrochlorin => Siroheme. Siroheme + 2 H+ <=> Fe2+ + Sirohydrochlorin (R02864, EC 4.99.1.4). Catalysed by uroporphyrin-III C-methyltransferase / precorrin-2 dehydrogenase / sirohydrochlorin ferrochelatase: cysG.

[Ubiquinone biosynthesis, O2-independent, prokaryotes, chorismate (+ polyprenyl-PP) => ubiquinol (module M00989, complete in this genome)]
(1) Chorismate <=> 4-Hydroxybenzoate. Reaction R01302 (ubiC), as in step 1 of module M00117.
(2) 4-Hydroxybenzoate + all-trans-Polyprenyl diphosphate => 4-Hydroxy-3-polyprenylbenzoate. Reaction R05000 (ubiA), as in step 2 of module M00117.
(3) 4-Hydroxy-3-polyprenylbenzoate => 2-Polyprenylphenol. Reaction R04985 (ubiD, ubiX), as in step 3 of module M00117.
(4) 2-Polyprenylphenol => 2-Polyprenyl-6-hydroxyphenol. 2-Polyprenylphenol + Prephenate + Acceptor <=> 2-Polyprenyl-6-hydroxyphenol + Phenylpyruvate + CO2 + Reduced acceptor (R13439, EC 1.97.1.15). Catalysed by 2-(all-trans-polyprenyl)phenol 6-hydroxylase (prephenate) UbiU: yhbU (BWG_2862); 2-(all-trans-polyprenyl)phenol 6-hydroxylase (prephenate) UbiV: yhbV (BWG_2863).
(5) 2-Polyprenyl-6-hydroxyphenol => 2-Polyprenyl-6-methoxyphenol. Reaction R08769 (ubiG), as in step 5 of module M00117.
(6) 2-Polyprenyl-6-methoxyphenol => 2-Methoxy-6-all-trans-polyprenyl-1,4-benzoquinol. 2-Polyprenyl-6-methoxyphenol + Prephenate + Acceptor <=> 2-Methoxy-6-all-trans-polyprenyl-1,4-benzoquinol + Phenylpyruvate + CO2 + Reduced acceptor (R13440, EC 1.97.1.15). Catalysed by 2-(all-trans-polyprenyl)phenol 6-hydroxylase (prephenate) UbiU: yhbU; 2-(all-trans-polyprenyl)phenol 6-hydroxylase (prephenate) UbiV: yhbV.
(7) 2-Methoxy-6-all-trans-polyprenyl-1,4-benzoquinol => 5-Methoxy-2-methyl-3-(all-trans-polyprenyl)benzene-1,4-diol. Reaction R09737 (ubiE), as in step 7 of module M00117.
(8) 5-Methoxy-2-methyl-3-(all-trans-polyprenyl)benzene-1,4-diol => 3-Demethylubiquinol. 5-Methoxy-2-methyl-3-(all-trans-polyprenyl)benzene-1,4-diol + Prephenate + Acceptor <=> 3-Demethylubiquinol + Phenylpyruvate + CO2 + Reduced acceptor (R13441, EC 1.97.1.15). Catalysed by 2-(all-trans-polyprenyl)phenol 6-hydroxylase (prephenate) UbiU: yhbU; 2-(all-trans-polyprenyl)phenol 6-hydroxylase (prephenate) UbiV: yhbV.
(9) 3-Demethylubiquinol => Ubiquinol. Reaction R12657 (ubiG), as in step 9 of module M00117.

[Pyridoxal phosphate biosynthesis, erythrose-4P => pyridoxal-P (module M00124, complete in this genome)]
(1) D-Erythrose 4-phosphate <=> 4-Phospho-D-erythronate. D-Erythrose 4-phosphate + NAD+ + H2O <=> 4-Phospho-D-erythronate + NADH + H+ (R01825, EC 1.2.1.72). Catalysed by D-erythrose 4-phosphate dehydrogenase: epd (BWG_2650).
(2) 4-Phospho-D-erythronate <=> 2-Oxo-3-hydroxy-4-phosphobutanoate. 4-Phospho-D-erythronate + NAD+ <=> 2-Oxo-3-hydroxy-4-phosphobutanoate + NADH + H+ (R04210, EC 1.1.1.290). Catalysed by erythronate-4-phosphate dehydrogenase: pdxB (BWG_2094).
